KBase model GCF_000307105.1: Streptomycin biosynthesis
Organism: Desulfobacula toluolica Tol2
5 reactions and 3 genes.
The model file names no subsystems; reactions are grouped by the subsystem or pathway that their identifiers have in BiGG, VMH, KEGG or MetaCyc, so a group may be only a fragment of its pathway.

1. 1D-myo-Inositol 3-phosphate phosphohydrolase (rxn00883_c0), EC 3.1.3.25
   H2O + Inositol 3-phosphate => Phosphate + L-Inositol  (cytosol)
   Genes: TOL2_RS15550

2. dTTP:alpha-D-glucose-1-phosphate thymidylyltransferase (rxn01675_c0), EC 2.7.7.24
   Glucose-1-phosphate + TTP => PPi + dTDPglucose  (cytosol)

3. dTDPglucose 4,6-hydro-lyase (rxn01997_c0), EC 4.2.1.46
   dTDPglucose => H2O + dTDP-4-oxo-6-deoxy-D-glucose  (cytosol)
   Genes: TOL2_RS18830 and TOL2_RS12555

4. dTDP-4-dehydro-6-deoxy-D-glucose 3,5-epimerase (rxn02000_c0), EC 5.1.3.13
   dTDP-4-oxo-6-deoxy-D-glucose => dTDP-4-oxo-L-rhamnose  (cytosol)

5. dTDP-6-deoxy-L-mannose:NADP+ 4-oxidoreductase (rxn02003_c0), EC 1.1.1.133
   NADPH + H+ + dTDP-4-oxo-L-rhamnose => NADP + dTDP-rhamnose  (cytosol)